One subsystem of Marinobacter-adhaerens-HP15-LB (27410/course-materials), a genome-scale metabolic model of Marinobacter adhaerens HP15: 21 reactions and 27 genes.
The model file names no subsystems; reactions are grouped by the subsystem or pathway that their identifiers have in BiGG, VMH, KEGG or MetaCyc, so a group may be only a fragment of its pathway.

reaction | equation | compartment | EC | gene rule | PMID
Alcohol dehydrogenase (ethanol, NADP) | Ethanol + NADP+ <=> Acetaldehyde + H+ + NADPH | cytosol | 1.1.1.1, 1.1.1.184, 1.1.1.2 | KQ249_RS09285 [WP_041645086_1] | -
Enolase | D-Glycerate 2-phosphate <=> H2O + Phosphoenolpyruvate | cytosol | 4.2.1.11 | eno [WP_014576712_1] or eno [WP_041645293_1] | -
Pyruvate kinase | ADP + H+ + Phosphoenolpyruvate => ATP + Pyruvate | cytosol | 2.7.1.40 | pyk [WP_014577515_1] | -
L-lactate dehydrogenase | L-Lactate + NAD+ <=> H+ + NADH + Pyruvate | cytosol | 1.1.1.27 | KQ249_RS17650 [WP_014577976_1] | -
Pyruvate dehydrogenase | CoA + NAD+ + Pyruvate => Acetyl-CoA + CO2 + NADH | cytosol | 2.3.1.12 | KQ249_RS12450 [WP_014577040_1] or aceF [WP_014578274_1] or KQ249_RS02535 [WP_014578971_1] or (lpdA [WP_008174390_1] and aceF [WP_014578274_1] and aceE [WP_014578275_1]) or (KQ249_RS12450 [WP_014577040_1] and aceF [WP_014578274_1] and aceE [WP_014578275_1]) | -
Pyruvate-ferredoxin oxidoreductase | CoA + Pyruvate + 2 Oxidized ferredoxin => Acetyl-CoA + CO2 + H+ + 2 Reduced ferredoxin | cytosol | 1.2.7.1, 1.2.7.11 | nifJ [WP_041645690_1] | -
Phosphoenolpyruvate synthase | ATP + H2O + Pyruvate => AMP + 2 H+ + Phosphoenolpyruvate + Phosphate | cytosol | 2.7.9.2 | WP_014577553.1 | -
Glycine-cleavage complex | NAD+ + Dihydrolipolprotein => H+ + NADH + Lipoylprotein | cytosol | 1.8.1.4 | KQ249_RS02535 [WP_014578971_1] | -
Hexokinase (D-glucose:ATP) | ATP + D-Glucose => ADP + D-Glucose 6-phosphate + H+ | cytosol | 2.7.1.2 | KQ249_RS14985 [WP_014577512_1] | -
Glucose-6-phosphate isomerase | D-Glucose 6-phosphate <=> D-Fructose 6-phosphate | cytosol | 5.3.1.9 | pgi [WP_014575914_1] | -
Phosphofructokinase | ATP + D-Fructose 6-phosphate => ADP + D-Fructose 1,6-bisphosphate + H+ | cytosol | 2.7.1.11 | KQ249_RS07200 [WP_014576136_1] | -
Fructose-bisphosphate aldolase | D-Fructose 1,6-bisphosphate <=> Dihydroxyacetone phosphate + Glyceraldehyde 3-phosphate | cytosol | 4.1.2.13 | fba [WP_014578162_1] | -
Triose-phosphate isomerase | Dihydroxyacetone phosphate <=> Glyceraldehyde 3-phosphate | cytosol | 5.3.1.1 | tpiA [WP_014577494_1] or tpiA [WP_014578294_1] | -
Glyceraldehyde-3-phosphate dehydrogenase | Glyceraldehyde 3-phosphate + NAD+ + Phosphate <=> 3-Phospho-D-glyceroyl phosphate + H+ + NADH | cytosol | 1.2.1.59 | gap [WP_014577514_1] or KQ249_RS15420 [WP_014577573_1] or KQ249_RS00335 [WP_014578578_1] | -
Phosphoglycerate kinase | 3-Phospho-D-glycerate + ATP <=> 3-Phospho-D-glyceroyl phosphate + ADP | cytosol | 2.7.2.3 | tpiA [WP_014577494_1] or KQ249_RS18630 [WP_014578163_1] | -
Phosphoglycerate mutase | D-Glycerate 2-phosphate <=> 3-Phospho-D-glycerate | cytosol | 5.4.2.12 | gpmM [WP_041645575_1] or KQ249_RS03945 [WP_041645997_1] | -
1,4-alpha-glucan branching enzyme (glycogen -> bglycogen) | Glycogen => Branching glycogen | cytosol | 2.4.1.18 | glgB [WP_041645216_1] | -
Glycogen debranching enzyme (bglycogen -> glycogen) | Branching glycogen => Glycogen | cytosol | 2.4.1.18 | - | -
Glycogen phosphorylase | Glycogen + Phosphate => D-Glucose 1-phosphate | cytosol | - | glgB [WP_041645216_1] or glgP [WP_169702153_1] | -
Glucose-1-phosphate adenylyltransferase | ATP + D-Glucose 1-phosphate + H+ => ADPglucose + Diphosphate | cytosol | 2.7.7.27 | glgC [WP_014577092_1] | -
Glycogen synthase (ADPGlc) | ADPglucose => ADP + Glycogen + H+ | cytosol | 2.4.1.21 | glgA [WP_014577094_1] or KQ249_RS13690 [WP_014577267_1] | -

Genes: KQ249_RS09285, eno, fba, gap, KQ249_RS15420, KQ249_RS00335, KQ249_RS02535, glgB, glgP, glgA, KQ249_RS13690, glgC, KQ249_RS14985, KQ249_RS17650, KQ249_RS12450, aceF, lpdA, aceE, KQ249_RS07200, pgi, tpiA, KQ249_RS18630, gpmM, KQ249_RS03945, nifJ, WP_014577553.1, pyk

Subsystem: Glycolysis / Gluconeogenesis